Glycolysis/gluconeogenesis in Escherichia coli ATCC 700728
Subsystem of AGORA2 Escherichia coli ATCC 700728, a genome-scale metabolic model of Escherichia coli ATCC 700728, version 2.01. It holds 38 reactions and 63 genes.

1. 6-phospho-beta-glucosidase (6PHBG), EC 3.2.1.86
   H2O + Salicin 6-phosphate → 2-(Hydroxymethyl)phenol + D-Glucose 6-phosphate  (cytosol)
   Genes: BC33_RS07645 or WP_000110348.1 or WP_000078748.1 or WP_001310226.1

2. alpha-D-Glucose 6-phosphate ketol-isomerase (G6PI), EC 5.3.1.9
   D-Glucose 6-phosphate ⇌ beta-D-glucose 6-phosphate  (cytosol)
   Genes: BC33_RS01920 or WP_000789986.1

3. beta-D-Glucose 6-phosphate ketol-isomerase (G6PI3), EC 5.3.1.9
   beta-D-glucose 6-phosphate ⇌ D-Fructose 6-phosphate  (cytosol)
   Genes: BC33_RS01920 or WP_000789986.1

4. Phosphofructokinase (PFK), EC 2.7.1.11
   ATP + D-Fructose 6-phosphate → ADP + D-Fructose 1,6-bisphosphate + H+  (cytosol)
   Genes: 1051353.3.2126_23.peg or 1051353.3.2497_22.peg

5. Fructose-Bisphosphate Aldolase (FBA), EC 4.1.2.13
   D-Fructose 1,6-bisphosphate ⇌ Dihydroxyacetone phosphate + Glyceraldehyde 3-phosphate  (cytosol)
   Genes: 1051353.3.2555_4.peg or 1051353.3.3462_5.peg or 1051353.3.4026_5.peg

6. Triose-Phosphate Isomerase (TPI), EC 5.3.1.1
   Dihydroxyacetone phosphate ⇌ Glyceraldehyde 3-phosphate  (cytosol)
   Genes: 1051353.3.2493_45.peg

7. Glyceraldehyde-3-Phosphate Dehydrogenase (GAPD), EC 1.2.1.12, 1.2.1.59
   Glyceraldehyde 3-phosphate + NAD+ + phosphate ⇌ 3-Phospho-D-glyceroyl phosphate + H+ + NADH  (cytosol)

8. Acylphosphatase (ACYP), EC 3.6.1.7
   3-Phospho-D-glyceroyl phosphate + H2O → 3-Phospho-D-glycerate + H+ + phosphate  (cytosol)
   Genes: BC33_RS17315

9. Phosphoglycerate Kinase (PGK), EC 2.7.2.3
   3-Phospho-D-glycerate + ATP ⇌ 3-Phospho-D-glyceroyl phosphate + ADP  (cytosol)
   Genes: 1051353.3.3463_30.peg

10. Diphosphoglyceromutase (DPGM), EC 5.4.2.4
   3-Phospho-D-glyceroyl phosphate ⇌ 2,3-bisphosphonato-D-glycerate(5-) + H+  (cytosol)
   Genes: BC33_RS00115 or BC33_RS12035

11. Phosphoglycerate Mutase (PGM), EC 5.4.2.1, 5.4.2.11, 5.4.2.12
   D-Glycerate 2-phosphate ⇌ 3-Phospho-D-glycerate  (cytosol)
   Genes: 1051353.3.4182_34.peg or 1051353.3.44_33.peg or 1051353.3.888_33.peg

12. Fructose-Bisphosphatase (FBP), EC 3.1.3.11
   D-Fructose 1,6-bisphosphate + H2O → D-Fructose 6-phosphate + phosphate  (cytosol)
   Genes: 1051353.3.2487_10.peg or 1051353.3.3472_10.peg or 1051353.3.4940_8.peg

13. Glucose-6-Phosphate Isomerase (PGI), EC 5.3.1.9
   D-Glucose 6-phosphate ⇌ D-Fructose 6-phosphate  (cytosol)
   Genes: 1051353.3.4706_27.peg

14. phosphoglucomutase (PGMT2), EC 5.4.2.2
   beta D-Glucose 1-phosphate ⇌ beta-D-glucose 6-phosphate  (cytosol)
   Genes: (BC33_RS15275 or WP_000775783.1) or (BC33_RS15275 or WP_000775783.1)

15. Phosphoglucomutase (PGMT), EC 5.4.2.2, 5.4.2.5, 5.4.2.8
   D-Glucose 1-phosphate ⇌ D-Glucose 6-phosphate  (cytosol)
   Genes: BC33_RS19380 or (WP_000775783.1 or BC33_RS15275)

16. Salicin 6 phosphate glucohydrolase (6PHBG2), EC 3.2.1.86
   H2O + Salicin 6-phosphate → 2-(Hydroxymethyl)phenol + beta-D-glucose 6-phosphate  (cytosol)
   Genes: BC33_RS08610 or (BC33_RS07645 or WP_000110348.1 or WP_001310226.1 or WP_000078748.1) or (WP_000110348.1 or WP_001310226.1 or WP_000078748.1 or BC33_RS07645)

17. Arbutin 6-phosphate glucohydrolase (AB6PGH), EC 3.2.1.86
   Arbutin 6-phosphate + H2O → D-Glucose 6-phosphate + Hydroquinone  (cytosol)
   Genes: WP_000110348.1 or WP_001310226.1 or WP_000078748.1 or BC33_RS07645

18. Arbutin 6-phosphate glucohydrolase (AB6PGH2), EC 3.2.1.86
   Arbutin 6-phosphate + H2O → beta-D-glucose 6-phosphate + Hydroquinone  (cytosol)
   Genes: BC33_RS08610 or (WP_000110348.1 or WP_001310226.1 or WP_000078748.1 or BC33_RS07645) or (WP_001310226.1 or WP_000078748.1 or WP_000110348.1 or BC33_RS07645)

19. alpha-D-Hexose 1-phosphate 1,6-phosphomutase (AHPPM)
   alpha-D-Hexose 1-phosphate ⇌ alpha-D-Hexose 6-phosphate  (cytosol)
   Genes: BC33_RS15275 or WP_000775783.1

20. alcohol dehydrogenase (ethanol) (ALCD2x), EC 1.1.1.1, 1.1.1.71
   Ethanol + NAD+ ⇌ Acetaldehyde + H+ + NADH  (cytosol)
   Genes: (BC33_RS15850 or BC33_RS21065 or BC33_RS14735 or BC33_RS04420 or BC33_RS00690) or (BC33_RS00690 or BC33_RS04420 or BC33_RS14735 or BC33_RS15850 or BC33_RS21065)

21. Aldehyde Dehydrogenase (Acetaldehyde, NAD) (ALDD2x), EC 1.2.1.3, 1.2.1.5
   Acetaldehyde + H2O + NAD+ → Acetate + 2 H+ + NADH  (cytosol)
   Genes: WP_000153502.1 or WP_001301920.1 or WP_001075665.1 or WP_000048659.1 or WP_000115947.1

22. Acetyl Coenzyme A Synthetase (ACS), EC 6.2.1.1
   Acetate + ATP + CoA → Acetyl-CoA + AMP + Diphosphate  (cytosol)
   Genes: BC33_RS01645 or WP_000078217.1

23. pyruvate dehydrogenase (dihydrolipoamide) reversible (PDHbr), EC 2.3.1.12
   S-Acetyldihydrolipoamide + CoA ⇌ Acetyl-CoA + dihydrolipoamide  (cytosol)
   Genes: BC33_RS22325

24. pyruvate dehydrogenase (dihydrolipoamide dehydrogenase) (PDHc), EC 1.8.1.4
   dihydrolipoamide + NAD+ → H+ + lipoamide + NADH  (cytosol)
   Genes: BC33_RS22320 or BC33_RS22320 or BC33_RS21210

25. aldehyde dehydrogenase D glyceraldehyde NAD (ALDD8x)
   D-Glyceraldehyde + H2O + NAD+ → D-glycerate + 2 H+ + NADH  (cytosol)
   Genes: WP_001075665.1 or WP_000048659.1 or WP_000115947.1 or WP_000153502.1 or WP_001301920.1

26. 6-phospho-beta-glucosidase (BGLA1), EC 3.2.1.86
   6-Phospho-beta-D-glucosyl-(1,4)-D-glucose + H2O → D-Glucose 6-phosphate + D-glucose  (cytosol)
   Genes: (BC33_RS07645 or WP_000078748.1 or WP_001310226.1 or WP_000110348.1) or (WP_000110348.1 or WP_000078748.1 or WP_001310226.1 or BC33_RS07645)

27. aldose 1-epimerase (glucose), reversible (GALM1r), EC 5.1.3.3
   beta D-glucose ⇌ D-glucose  (cytosol)
   Genes: (WP_001167549.1 or BC33_RS19045) or BC33_RS19030

28. Hexokinase (D-Glucose:ATP) (HEX1), EC 2.7.1.1, 2.7.1.2
   ATP + D-glucose → ADP + D-Glucose 6-phosphate + H+  (cytosol)
   Genes: BC33_RS10040 or WP_000170346.1

29. Enolase (ENO), EC 4.2.1.11
   D-Glycerate 2-phosphate ⇌ H2O + Phosphoenolpyruvate  (cytosol)
   Genes: 1051353.3.3291_3.peg

30. Pyruvate Kinase (PYK), EC 2.7.1.40
   ADP + H+ + Phosphoenolpyruvate → ATP + Pyruvate  (cytosol)
   Genes: 1051353.3.2077_36.peg or 1051353.3.2272_36.peg

31. L-Lactate Dehydrogenase (LDH_L), EC 1.1.1.27
   L-lactate + NAD+ ⇌ H+ + NADH + Pyruvate  (cytosol)
   Genes: BC33_RS04350 or BC33_RS04350

32. phosphoenolpyruvate synthase (PPS), EC 2.7.9.2
   ATP + H2O + Pyruvate → AMP + 2 H+ + Phosphoenolpyruvate + phosphate  (cytosol)
   Genes: BC33_RS13725 or WP_000069325.1

33. fructose-1-phosphate kinase (FRUK), EC 2.7.1.56
   ATP + D-Fructose 1-phosphate → ADP + D-Fructose 1,6-bisphosphate + H+  (cytosol)
   Genes: (unknown gene and (WP_001690929.1 or BC33_RS11040)) or (WP_000053415.1 or BC33_RS19040)

34. Glucose-1-phosphatase, irreversible (G1PPi)
   D-Glucose 1-phosphate + H2O → D-glucose + phosphate  (cytosol)
   Genes: BC33_RS16865

35. glucose-1-phosphate adenylyltransferase (GLGC), EC 2.7.7.27
   ATP + D-Glucose 1-phosphate + H+ → ADP alpha-D-glucoside(2-) + Diphosphate  (cytosol)
   Genes: (BC33_RS05365 or WP_000253975.1) and unknown gene

36. ATPD-glucose 6-phosphotransferase (HEXb), EC 2.7.1.1
   ATP + beta D-glucose → ADP + beta-D-glucose 6-phosphate + H+  (cytosol)
   Genes: WP_000170346.1 or BC33_RS10040

37. 3-Phospho-D-erythronate hydro-lyase (PEHL)
   3-Phospho-D-erythronate ⇌ H2O + Phosphoenol-4-deoxy-3-tetrulosonate  (cytosol)
   Genes: BC33_RS10615 or WP_001255621.1

38. Phosphofructokinase (PFK_2), EC 2.7.1.11
   ATP + D-Tagatose 6-phosphate → ADP + H+ + D-Tagatose 1,6-biphosphate  (cytosol)
   Genes: (unknown gene and (WP_001690929.1 or BC33_RS11040)) or BC33_RS11920 or (BC33_RS19040 or WP_000053415.1)

Genes: BC33_RS07645, WP_000110348.1, WP_000078748.1, WP_001310226.1, BC33_RS08610, BC33_RS01645, WP_000078217.1, BC33_RS17315, BC33_RS15275, WP_000775783.1, BC33_RS15850, BC33_RS21065, BC33_RS14735, BC33_RS04420, BC33_RS00690, WP_000153502.1, WP_001301920.1, WP_001075665.1, WP_000048659.1, WP_000115947.1, BC33_RS00115, BC33_RS12035, 1051353.3.3291_3.peg, 1051353.3.2555_4.peg, 1051353.3.3462_5.peg, 1051353.3.4026_5.peg, 1051353.3.2487_10.peg, 1051353.3.3472_10.peg, 1051353.3.4940_8.peg, WP_001690929.1, BC33_RS11040, WP_000053415.1, BC33_RS19040, BC33_RS16865, BC33_RS01920, WP_000789986.1, WP_001167549.1, BC33_RS19045, BC33_RS19030, BC33_RS05365, WP_000253975.1, BC33_RS10040, WP_000170346.1, BC33_RS04350, BC33_RS22325, BC33_RS22320, BC33_RS21210, BC33_RS10615, WP_001255621.1, 1051353.3.2126_23.peg, 1051353.3.2497_22.peg, BC33_RS11920, 1051353.3.4706_27.peg, 1051353.3.3463_30.peg, 1051353.3.4182_34.peg, 1051353.3.44_33.peg, 1051353.3.888_33.peg, BC33_RS19380, BC33_RS13725, WP_000069325.1, 1051353.3.2077_36.peg, 1051353.3.2272_36.peg, 1051353.3.2493_45.peg